# Metabolic pathways - Pontibacillus sp. HMF3514 (part 5 of 7)
KEGG pathway pof01100
Organism: Pontibacillus sp. HMF3514 (Prokaryotes > Bacteria > Bacilli > Pontibacillus)
Derived from the reference map by orthology, which does not show that the pathway is active here.

[Further reactions]
* L-Serine <=> Pyruvate. L-Serine <=> Pyruvate + Ammonia (R00220, EC 4.3.1.17, 4.3.1.19). Catalysed by L-serine dehydratase: sdaAB (GS400_08975), sdaAA (GS400_08980); threonine dehydratase: ilvA.
* 3-Aminopropanal <=> beta-Alanine. 3-Aminopropanal + NAD+ + H2O <=> beta-Alanine + NADH + H+ (R00904, EC 1.2.1.3). Catalysed by aldehyde dehydrogenase (NAD+): GS400_07430, GS400_11555.
* UDP-N-acetyl-alpha-D-glucosamine <=> UDP-N-acetyl-2-amino-2-deoxy-D-glucuronate. UDP-N-acetyl-alpha-D-glucosamine + 2 NAD+ + H2O <=> UDP-N-acetyl-2-amino-2-deoxy-D-glucuronate + 2 NADH + 2 H+ (R00421, EC 1.1.1.136). Catalysed by UDP-N-acetyl-D-glucosamine dehydrogenase: GS400_19560.
* UDP-N-acetyl-2-amino-2-deoxy-D-glucuronate <=> UDP-2-acetamido-2-deoxy-alpha-D-ribo-hex-3-uluronate. UDP-N-acetyl-2-amino-2-deoxy-D-glucuronate + NAD+ <=> UDP-2-acetamido-2-deoxy-alpha-D-ribo-hex-3-uluronate + NADH + H+ (R10140, EC 1.1.1.335). Catalysed by UDP-N-acetyl-2-amino-2-deoxyglucuronate dehydrogenase: GS400_13830.
* Decaprenol phosphate + UDP-N-acetyl-D-glucosamine <=> GlcNAc-pyrophosphoryldecaprenol. UDP-N-acetyl-D-glucosamine + Decaprenol phosphate <=> UMP + GlcNAc-pyrophosphoryldecaprenol (R12075, EC 2.7.8.35). Catalysed by UDP-GlcNAc:undecaprenyl-phosphate/decaprenyl-phosphate GlcNAc-1-phosphate transferase: GS400_09835, GS400_17015.
* S-Adenosyl-L-methionine <=> S-Adenosyl-L-homocysteine. S-Adenosyl-L-methionine + DNA cytosine <=> S-Adenosyl-L-homocysteine + 5-Methylcytosine in DNA (R04858, EC 2.1.1.37). Catalysed by DNA (cytosine-5)-methyltransferase 1: dcm (GS400_06360), dcm (GS400_06370), dcm (GS400_06375).
* 1D-myo-Inositol 3-phosphate <=> myo-Inositol. 1D-myo-Inositol 3-phosphate + H2O <=> myo-Inositol + Orthophosphate (R01187, EC 3.1.3.25). Catalysed by myo-inositol-1(or 4)-monophosphatase: GS400_08395.
* N4-Acetylaminobutanal <=> 4-Acetamidobutanoate. N4-Acetylaminobutanal + NAD+ + H2O <=> 4-Acetamidobutanoate + NADH + H+ (R05050, EC 1.2.1.3). Catalysed by aldehyde dehydrogenase (NAD+): GS400_07430, GS400_11555.
* D-arabino-Hex-3-ulose 6-phosphate <=> D-Fructose 6-phosphate (R05339, EC 5.3.1.27). Catalysed by 6-phospho-3-hexuloisomerase: GS400_02165.
* 1-Acyl-sn-glycerol 3-phosphate <=> Phosphatidate. Phosphatidate + CoA <=> 1-Acyl-sn-glycerol 3-phosphate + Acyl-CoA (R02241, EC 2.3.1.51). Catalysed by 1-acyl-sn-glycerol-3-phosphate acyltransferase: GS400_02835, GS400_11045.
* [Lipoyl-carrier protein E2]-N6-octanoyl-L-lysine <=> Enzyme N6-(dihydrolipoyl)lysine. [Lipoyl-carrier protein E2]-N6-octanoyl-L-lysine + [Fe-S] cluster scaffold protein carrying a [4Fe-4S]2+ cluster + 2 S-Adenosyl-L-methionine + 2 Reduced [2Fe-2S] ferredoxin + 8 H+ <=> Enzyme N6-(dihydrolipoyl)lysine + [Fe-S] cluster scaffold protein + 2 Hydrogen sulfide + 4 Fe2+ + 2 L-Methionine + 2 5'-Deoxyadenosine + 2 Oxidized [2Fe-2S] ferredoxin (R12423, EC 2.8.1.8). Catalysed by lipoyl synthase: lipA.
* 2,5-Dioxopentanoate <=> 2-Oxoglutarate. 2,5-Dioxopentanoate + NADP+ + H2O <=> 2-Oxoglutarate + NADPH + H+ (R00264, EC 1.2.1.3). Catalysed by aldehyde dehydrogenase (NAD+): GS400_07430, GS400_11555.
* D-glycero-alpha-D-manno-Heptose 1,7-bisphosphate <=> D-glycero-alpha-D-manno-Heptose 1-phosphate. D-glycero-alpha-D-manno-Heptose 1,7-bisphosphate + H2O <=> D-glycero-alpha-D-manno-Heptose 1-phosphate + Orthophosphate (R09771, EC 3.1.3.83). Catalysed by D-glycero-D-manno-heptose 1,7-bisphosphate phosphatase: GS400_01920, GS400_12385, GS400_16435.
* Succinate semialdehyde <=> Succinate. Succinate semialdehyde + NAD+ + H2O <=> Succinate + NADH + H+ (R00713, EC 1.2.1.16). Catalysed by succinate-semialdehyde dehydrogenase / glutarate-semialdehyde dehydrogenase: GS400_17590.
* Succinate semialdehyde <=> Succinate. Succinate semialdehyde + NADP+ + H2O <=> Succinate + NADPH + H+ (R00714, EC 1.2.1.16, 1.2.1.79). Catalysed by succinate-semialdehyde dehydrogenase / glutarate-semialdehyde dehydrogenase: GS400_17590.
* Phosphatidate <=> CDP-diacylglycerol. CTP + Phosphatidate <=> Diphosphate + CDP-diacylglycerol (R01799, EC 2.7.7.41). Catalysed by phosphatidate cytidylyltransferase: GS400_09345.
* Fe-coproporphyrin III <=> Heme. Fe-coproporphyrin III + 2 S-Adenosyl-L-methionine <=> Heme + 2 CO2 + 2 5'-Deoxyadenosine + 2 L-Methionine (R12002, EC 1.3.98.6). Catalysed by AdoMet-dependent heme synthase: GS400_18215.
* L-Arogenate <=> L-Phenylalanine. L-Arogenate <=> L-Phenylalanine + H2O + CO2 (R00691, EC 4.2.1.51). Catalysed by prephenate dehydratase: pheA.
* L-Glutamate 5-semialdehyde <=> L-Glutamate. L-Glutamate 5-semialdehyde + NADP+ + H2O <=> L-Glutamate + NADPH + H+ (R13148, EC 1.2.1.88). Catalysed by 1-pyrroline-5-carboxylate dehydrogenase: pruA (GS400_02575), pruA (GS400_12865).
* Betaine <=> N,N-Dimethylglycine. Betaine + L-Homocysteine <=> N,N-Dimethylglycine + L-Methionine (R02821, EC 2.1.1.5). Catalysed by betaine-homocysteine S-methyltransferase: GS400_01695.
* UDP-glucose <=> UDP-6-sulfoquinovose. UDP-glucose + Sulfite <=> UDP-6-sulfoquinovose + H2O (R05775, EC 3.13.1.1). Catalysed by UDP-sulfoquinovose synthase: GS400_10000.
* D-Glucose 1-phosphate <=> D-Glucose 6-phosphate (R08639, EC 5.4.2.2). Catalysed by phosphoglucomutase: GS400_18855.
* Hexadecanoic acid <=> Palmitoyl-CoA. ATP + Hexadecanoic acid + CoA <=> AMP + Palmitoyl-CoA + Diphosphate (R01280, EC 6.2.1.3). Catalysed by long-chain-fatty-acid---CoA ligase: GS400_04675, GS400_14700.
* Ubiquinone + NADH + H+ => Ubiquinol + NAD+. Ubiquinone + NADH + H+ + 4 H+ <=> Ubiquinol + NAD+ + 4 H+ (R11945, EC 7.1.1.2). Catalysed by NADH-quinone oxidoreductase subunit A: GS400_17995; NADH-quinone oxidoreductase subunit B: GS400_17990; NADH-quinone oxidoreductase subunit C: GS400_17985; NADH-quinone oxidoreductase subunit D: GS400_17980; NADH-quinone oxidoreductase subunit H: nuoH (GS400_17975); NADH-quinone oxidoreductase subunit I: nuoI (GS400_17970); NADH-quinone oxidoreductase subunit J: GS400_17965; NADH-quinone oxidoreductase subunit K: nuoK (GS400_17960); NADH-quinone oxidoreductase subunit L: nuoL (GS400_17955); NADH-quinone oxidoreductase subunit N: nuoN (GS400_17945).
* D-Ribose 5-phosphate <=> 5-Phospho-alpha-D-ribose 1-diphosphate. ATP + D-Ribose 5-phosphate <=> AMP + 5-Phospho-alpha-D-ribose 1-diphosphate (R01049, EC 2.7.6.1). Catalysed by ribose-phosphate pyrophosphokinase: GS400_00365, GS400_06420.
* D-Ribose 5-phosphate + D-Glyceraldehyde 3-phosphate + L-Glutamine <=> Pyridoxal phosphate. D-Ribose 5-phosphate + D-Glyceraldehyde 3-phosphate + L-Glutamine <=> Pyridoxal phosphate + L-Glutamate + 3 H2O + Orthophosphate (R10089, EC 4.3.3.6). Catalysed by pyridoxal 5'-phosphate synthase pdxS subunit: pdxS (GS400_00060); pyridoxal 5'-phosphate synthase pdxT subunit: pdxT (GS400_00065).
* 2-Oxoadipate <=> Glutaryl-CoA. 2-Oxoadipate + CoA + NAD+ <=> Glutaryl-CoA + CO2 + NADH + H+ (R01933, EC 1.2.1.-). Catalysed by dihydrolipoyl dehydrogenase: lpdA; 2-oxoglutarate dehydrogenase E2 component (dihydrolipoamide succinyltransferase): odhB.
* Cadaverine <=> N-Hydroxycadaverine. Cadaverine + FADH2 + Oxygen <=> N-Hydroxycadaverine + FAD + H2O (R13598, EC 1.14.13.-). Catalysed by putrescine/cadaverine/1,3-diaminopropane N-hydroxylase: GS400_00155, GS400_00165.
* Presqualene diphosphate <=> 4,4'-Diapophytoene. Presqualene diphosphate <=> 4,4'-Diapophytoene + Diphosphate (R09793, EC 2.5.1.96). Catalysed by 4,4'-diapophytoene synthase: GS400_07990.
* 4,4'-Diapophytoene <=> 4,4'-Diaponeurosporene. 4,4'-Diapophytoene + 3 FAD <=> 4,4'-Diaponeurosporene + 3 FADH2 (R07653, EC 1.3.8.2). Catalysed by 4,4'-diapophytoene desaturase: crtI (GS400_07980).
* Malonyl-[acyl-carrier protein] + Hexadecanoyl-[acp] <=> 3-Oxostearoyl-[acp]. Hexadecanoyl-[acp] + Malonyl-[acyl-carrier protein] <=> 3-Oxostearoyl-[acp] + Acyl-carrier protein + CO2 (R07762, EC 2.3.1.179). Catalysed by 3-oxoacyl-[acyl-carrier-protein] synthase II: fabF, GS400_17300.
* 3-Oxostearoyl-[acp] <=> (3R)-3-Hydroxyoctadecanoyl-[acyl-carrier protein]. 3-Oxostearoyl-[acp] + NADPH + H+ <=> (3R)-3-Hydroxyoctadecanoyl-[acyl-carrier protein] + NADP+ (R07763, EC 1.1.1.100). Catalysed by 3-oxoacyl-[acyl-carrier protein] reductase: GS400_04850, fabG, GS400_09520, GS400_15040.
* (3R)-3-Hydroxyoctadecanoyl-[acyl-carrier protein] <=> (2E)-Octadecenoyl-[acp]. (3R)-3-Hydroxyoctadecanoyl-[acyl-carrier protein] <=> (2E)-Octadecenoyl-[acp] + H2O (R07764, EC 2.3.1.-, 4.2.1.-). Catalysed by 3-hydroxyacyl-[acyl-carrier-protein] dehydratase: fabZ.
* (2E)-Octadecenoyl-[acp] <=> Octadecanoyl-[acyl-carrier protein]. (2E)-Octadecenoyl-[acp] + NADH + H+ <=> Octadecanoyl-[acyl-carrier protein] + NAD+ (R07765, EC 1.3.1.9). Catalysed by enoyl-[acyl-carrier protein] reductase I: fabI; enoyl-[acyl-carrier protein] reductase II: GS400_11795.
* Octanoic acid <=> [Lipoyl-carrier protein E2]-N6-octanoyl-L-lysine. ATP + Octanoic acid + Lipoyl-carrier protein E2 <=> [Lipoyl-carrier protein E2]-N6-octanoyl-L-lysine + AMP + Diphosphate (R12429, EC 6.3.1.20). Catalysed by lipoate---protein ligase: GS400_04670.
* CoA <=> Acyl-carrier protein. CoA + Apo-[acyl-carrier protein] <=> Adenosine 3',5'-bisphosphate + Acyl-carrier protein (R01625, EC 2.7.8.7). Catalysed by holo-[acyl-carrier protein] synthase: GS400_01620.
* Acetoacetyl-CoA <=> Acetoacetate. Succinyl-CoA + Acetoacetate <=> Succinate + Acetoacetyl-CoA (R00410, EC 2.8.3.5). Catalysed by 3-oxoacid CoA-transferase subunit A: GS400_19630; 3-oxoacid CoA-transferase subunit B: GS400_19625.
* Acetoacetyl-CoA <=> (S)-3-Hydroxybutanoyl-CoA. (S)-3-Hydroxybutanoyl-CoA + NADP+ <=> Acetoacetyl-CoA + NADPH + H+ (R01976, EC 1.1.1.157). Catalysed by 3-hydroxybutyryl-CoA dehydrogenase: GS400_04260, GS400_12170, GS400_18340.
* Propanoyl-CoA <=> Propanoyl phosphate. Propanoyl-CoA + Orthophosphate <=> Propanoyl phosphate + CoA (R00921, EC 2.3.1.8). Catalysed by phosphate acetyltransferase: pta.
* Propanoyl-CoA <=> 2-Methylacetoacetyl-CoA. Propanoyl-CoA + Acetyl-CoA <=> CoA + 2-Methylacetoacetyl-CoA (R00927, EC 2.3.1.16). Catalysed by acetyl-CoA acyltransferase: GS400_04265, GS400_16115.
* Propanoyl-CoA <=> Enzyme N6-(S-propyldihydrolipoyl)lysine. Propanoyl-CoA + Enzyme N6-(dihydrolipoyl)lysine <=> CoA + Enzyme N6-(S-propyldihydrolipoyl)lysine (R10998, EC 2.3.1.168). Catalysed by 2-oxoisovalerate dehydrogenase E2 component (dihydrolipoyl transacylase): GS400_11770, GS400_13025.
* L-Glutamate <=> L-Glutamine. L-Glutamine + H2O <=> L-Glutamate + Ammonia (R00256, EC 3.5.1.2, 6.3.5.5). Catalysed by glutaminase: glsA (GS400_02790), glsA (GS400_08445); carbamoyl-phosphate synthase large subunit: carB; carbamoyl-phosphate synthase small subunit: carA, GS400_10135; phosphoribosylformylglycinamidine synthase subunit PurQ / glutaminase: purQ.
* 2-Oxoglutaramate <=> 2-Oxoglutarate. 2-Oxoglutaramate + H2O <=> 2-Oxoglutarate + Ammonia (R00269, EC 3.5.1.3). Catalysed by omega-amidase: GS400_03255, GS400_10325.
* L-Glutamate <=> D-Glutamate (R00260, EC 5.1.1.3). Catalysed by glutamate racemase: racE (GS400_14620).
* 2-Oxoglutarate <=> L-Glutamate. 2 L-Glutamate + NADP+ <=> L-Glutamine + 2-Oxoglutarate + NADPH + H+ (R00114, EC 1.4.1.13). Catalysed by glutamate synthase (NADPH) large chain: gltB; glutamate synthase (NADPH) small chain: gltD.
* L-Glutamate <=> (S)-1-Pyrroline-5-carboxylate. (S)-1-Pyrroline-5-carboxylate + NAD+ + 2 H2O <=> L-Glutamate + NADH + H+ (R00707, EC 1.2.1.88). Catalysed by 1-pyrroline-5-carboxylate dehydrogenase: pruA.
* 2-Oxoglutarate <=> L-Glutamate. L-Glutamate + NAD+ + H2O <=> 2-Oxoglutarate + Ammonia + NADH + H+ (R00243, EC 1.4.1.2). Catalysed by glutamate dehydrogenase: GS400_11090, GS400_18680, GS400_19780.
* (4R)-4-Hydroxy-2-oxoglutarate <=> L-erythro-4-Hydroxyglutamate. L-erythro-4-Hydroxyglutamate + 2-Oxoglutarate <=> (4R)-4-Hydroxy-2-oxoglutarate + L-Glutamate (R05052, EC 2.6.1.1). Catalysed by aspartate aminotransferase: GS400_10810.
* L-erythro-4-Hydroxyglutamate <=> L-1-Pyrroline-3-hydroxy-5-carboxylate. L-1-Pyrroline-3-hydroxy-5-carboxylate + NAD+ + 2 H2O <=> L-erythro-4-Hydroxyglutamate + NADH + H+ (R04444, EC 1.2.1.88). Catalysed by 1-pyrroline-5-carboxylate dehydrogenase: pruA.
* L-erythro-4-Hydroxyglutamate <=> L-1-Pyrroline-3-hydroxy-5-carboxylate. L-1-Pyrroline-3-hydroxy-5-carboxylate + NADP+ + 2 H2O <=> L-erythro-4-Hydroxyglutamate + NADPH + H+ (R04445, EC 1.2.1.88). Catalysed by 1-pyrroline-5-carboxylate dehydrogenase: pruA.
* L-erythro-4-Hydroxyglutamate <=> L-4-Hydroxyglutamate semialdehyde. L-erythro-4-Hydroxyglutamate + NADH + H+ <=> L-4-Hydroxyglutamate semialdehyde + NAD+ + H2O (R05051, EC 1.2.1.88). Catalysed by 1-pyrroline-5-carboxylate dehydrogenase: pruA.
* (4R)-4-Hydroxy-2-oxoglutarate <=> L-erythro-4-Hydroxyglutamate. D-Aspartate + (4R)-4-Hydroxy-2-oxoglutarate <=> Oxaloacetate + L-erythro-4-Hydroxyglutamate (R05053, EC 2.6.1.21). Catalysed by D-alanine transaminase: dat (GS400_04115).
* Glyoxylate <=> Glycolate. Glycolate + Acceptor <=> Glyoxylate + Reduced acceptor (R00476, EC 1.1.99.14). Catalysed by glycolate dehydrogenase FAD-linked subunit: GS400_03270; glycolate dehydrogenase iron-sulfur subunit: GS400_03275.
* Glycolaldehyde <=> Glycolate. Glycolaldehyde + NAD+ + H2O <=> Glycolate + NADH + H+ (R01333, EC 1.2.1.21). Catalysed by lactaldehyde dehydrogenase / glycolaldehyde dehydrogenase: aldA (GS400_00145).
* Pyridoxine <=> Pyridoxine phosphate. ATP + Pyridoxine <=> ADP + Pyridoxine phosphate (R01909, EC 2.7.1.35). Catalysed by pyridoxine kinase: thiD (GS400_19455).
* Glycine <=> L-2-Amino-3-oxobutanoic acid. Acetyl-CoA + Glycine <=> CoA + L-2-Amino-3-oxobutanoic acid (R00371, EC 2.3.1.29). Catalysed by glycine C-acetyltransferase: GS400_09600.
* Glycine <=> L-Threonine. L-Threonine <=> Glycine + Acetaldehyde (R00751, EC 4.1.2.48). Catalysed by threonine aldolase: ltaE (GS400_19295).
* L-Threonine <=> L-2-Amino-3-oxobutanoic acid. L-Threonine + NAD+ <=> L-2-Amino-3-oxobutanoic acid + NADH + H+ (R01465, EC 1.1.1.103). Catalysed by threonine 3-dehydrogenase: tdh (GS400_09590).
* Acetate <=> Acetyl adenylate. ATP + Acetate <=> Diphosphate + Acetyl adenylate (R00316, EC 6.2.1.1). Catalysed by acetyl-CoA synthetase: acsA, GS400_03010, GS400_09960.
* Acetyl adenylate <=> Acetyl-CoA. Acetyl adenylate + CoA <=> AMP + Acetyl-CoA (R00236, EC 6.2.1.1). Catalysed by acetyl-CoA synthetase: acsA, GS400_03010, GS400_09960.
* Acetaldehyde <=> Acetate. Acetaldehyde + NAD+ + H2O <=> Acetate + NADH + H+ (R00710, EC 1.2.1.3). Catalysed by aldehyde dehydrogenase (NAD+): GS400_07430, GS400_11555.
* Methylglyoxal <=> Pyruvate. Methylglyoxal + NAD+ + H2O <=> Pyruvate + NADH + H+ (R00203, EC 1.2.1.22). Catalysed by lactaldehyde dehydrogenase / glycolaldehyde dehydrogenase: aldA.
* Acetyl phosphate <=> Acetate. Acetyl phosphate + H2O <=> Acetate + Orthophosphate (R00317, EC 3.6.1.7). Catalysed by acylphosphatase: GS400_10435.
* Pyruvate <=> Acetyl-CoA. Acetyl-CoA + Formate <=> CoA + Pyruvate (R00212, EC 2.3.1.54). Catalysed by formate C-acetyltransferase: pflB (GS400_02190).
* Pyruvate <=> (S)-Lactate. (S)-Lactate + NAD+ <=> Pyruvate + NADH + H+ (R00703, EC 1.1.1.27). Catalysed by L-lactate dehydrogenase: GS400_03690.
* Pyruvate <=> L-Cysteine. L-Cysteine + H2O <=> Hydrogen sulfide + Pyruvate + Ammonia (R00782, EC 4.4.1.1, 4.4.1.13). Catalysed by cysteine-S-conjugate beta-lyase: GS400_15805; cystathionine gamma-lyase / homocysteine desulfhydrase: GS400_02555.
* L-Cystine <=> Thiocysteine. L-Cystine + H2O <=> Pyruvate + Ammonia + Thiocysteine (R02408, EC 4.4.1.1, 4.4.1.13). Catalysed by cysteine-S-conjugate beta-lyase: GS400_15805; cystathionine gamma-lyase / homocysteine desulfhydrase: GS400_02555.
* L-Cysteate <=> 3-Sulfopyruvate. L-Cysteate + 2-Oxoglutarate <=> 3-Sulfopyruvate + L-Glutamate (R02433, EC 2.6.1.1). Catalysed by aspartate aminotransferase: GS400_10810.
* Pyruvate <=> D-Alanine. D-Alanine + 2-Oxoglutarate <=> Pyruvate + D-Glutamate (R01148, EC 2.6.1.21). Catalysed by D-alanine transaminase: dat.
* D-Alanine <=> D-Alanyl-D-alanine. ATP + 2 D-Alanine <=> ADP + Orthophosphate + D-Alanyl-D-alanine (R01150, EC 6.3.2.4). Catalysed by D-alanine-D-alanine ligase: GS400_07210.
* Pyruvate <=> D-Alanine. D-Amino acid + Pyruvate <=> 2-Oxo acid + D-Alanine (R01344, EC 2.6.1.21). Catalysed by D-alanine transaminase: dat.
* Pyruvate <=> Mercaptopyruvate. Mercaptopyruvate + Thioredoxin <=> Hydrogen sulfide + Pyruvate + Thioredoxin disulfide (R03105, EC 2.8.1.2). Catalysed by thiosulfate/3-mercaptopyruvate sulfurtransferase: GS400_06070, GS400_10660.
* 3-Sulfinylpyruvate <=> 3-Sulfino-L-alanine. 3-Sulfino-L-alanine + 2-Oxoglutarate <=> 3-Sulfinylpyruvate + L-Glutamate (R02619, EC 2.6.1.1). Catalysed by aspartate aminotransferase: GS400_10810.
* 3-Sulfino-L-alanine <=> L-Cysteine. L-Cysteine + Oxygen <=> 3-Sulfino-L-alanine (R00893, EC 1.13.11.20). Catalysed by cysteine dioxygenase: GS400_07530.
* L-Cysteine + [Enzyme]-cysteine <=> [Enzyme]-S-sulfanylcysteine. [Enzyme]-cysteine + L-Cysteine <=> [Enzyme]-S-sulfanylcysteine + L-Alanine (R07460, EC 2.8.1.7). Catalysed by cysteine desulfurase: GS400_14140, GS400_15115, GS400_19030.
* Mercaptopyruvate <=> L-Cysteine. L-Cysteine + 2-Oxoglutarate <=> Mercaptopyruvate + Glutamate (R00896, EC 2.6.1.1). Catalysed by aspartate aminotransferase: GS400_10810.
* Phosphoenolpyruvate <=> Pyruvate. Nucleoside triphosphate + Pyruvate <=> NDP + Phosphoenolpyruvate (R02320, EC 2.7.1.40). Catalysed by pyruvate kinase: pyk.
* Oxaloacetate <=> L-Aspartate. L-Aspartate + H2O + Oxygen <=> Oxaloacetate + Ammonia + Hydrogen peroxide (R00357, EC 1.4.3.16). Catalysed by L-aspartate oxidase: nadB.
* Glyoxylate <=> Glycolate. Glycolate + NAD+ <=> Glyoxylate + NADH + H+ (R00717, EC 1.1.1.26). Catalysed by glyoxylate reductase: GS400_15920.
* 2-Oxoglutarate <=> Succinyl-CoA. 2-Oxoglutarate + CoA + NAD+ <=> Succinyl-CoA + CO2 + NADH + H+ (R08549, EC 1.2.1.105). Catalysed by 2-oxoglutarate dehydrogenase E1 component: GS400_03655; dihydrolipoyl dehydrogenase: lpdA; 2-oxoglutarate dehydrogenase E2 component (dihydrolipoamide succinyltransferase): odhB.
* D-Glutamate <=> D-Glutamine. D-Glutamine + H2O <=> D-Glutamate + Ammonia (R01579, EC 3.5.1.2). Catalysed by glutaminase: glsA; phosphoribosylformylglycinamidine synthase subunit PurQ / glutaminase: purQ.
* 2-Hydroxy-6-oxoocta-2,4,7-trienoate <=> 3-Vinylcatechol. 3-Vinylcatechol + Oxygen <=> 2-Hydroxy-6-oxoocta-2,4,7-trienoate (R05404, EC 1.13.11.2). Catalysed by catechol 2,3-dioxygenase: GS400_16325.
* 2-Methylpropanoyl-CoA <=> 2-Methylprop-2-enoyl-CoA. 2-Methylpropanoyl-CoA + Acceptor <=> 2-Methylprop-2-enoyl-CoA + Reduced acceptor (R02661, EC 1.3.8.1, 1.3.8.7). Catalysed by butyryl-CoA dehydrogenase: GS400_18330; acyl-CoA dehydrogenase: GS400_04245.
* 2-Methylprop-2-enoyl-CoA <=> (S)-3-Hydroxyisobutyryl-CoA. 2-Methylprop-2-enoyl-CoA + H2O <=> (S)-3-Hydroxyisobutyryl-CoA (R04224, EC 4.2.1.17). Catalysed by enoyl-CoA hydratase: GS400_12180.
* (S)-Methylmalonate semialdehyde <=> Propanoyl-CoA. (S)-Methylmalonate semialdehyde + CoA + NAD+ <=> Propanoyl-CoA + CO2 + NADH + H+ (R00935, EC 1.2.1.27). Catalysed by malonate-semialdehyde dehydrogenase (acetylating) / methylmalonate-semialdehyde dehydrogenase: mmsA.
* (S)-Methylmalonate semialdehyde <=> Methylmalonate. (S)-Methylmalonate semialdehyde + NAD+ + H2O <=> Methylmalonate + NADH + H+ (R03869, EC 1.2.1.3). Catalysed by aldehyde dehydrogenase (NAD+): GS400_07430, GS400_11555.
* 2-Methylpropanoyl-CoA <=> [Dihydrolipoyllysine-residue (2-methylpropanoyl)transferase] S-(2-methylpropanoyl)dihydrolipoyllysine. 2-Methylpropanoyl-CoA + Enzyme N6-(dihydrolipoyl)lysine <=> CoA + [Dihydrolipoyllysine-residue (2-methylpropanoyl)transferase] S-(2-methylpropanoyl)dihydrolipoyllysine (R02662, EC 2.3.1.168). Catalysed by 2-oxoisovalerate dehydrogenase E2 component (dihydrolipoyl transacylase): GS400_11770, GS400_13025.
* D-Phenylalanine <=> Phenylpyruvate. D-Phenylalanine + 2-Oxoglutarate <=> Phenylpyruvate + D-Glutamate (R01582, EC 2.6.1.21). Catalysed by D-alanine transaminase: dat.
* L-Phenylalanine <=> Phenylpyruvate. L-Phenylalanine + H2O + NAD+ <=> Phenylpyruvate + Ammonia + NADH + H+ (R00688, EC 1.4.1.20). Catalysed by phenylalanine dehydrogenase: GS400_11785.
* 2-Phenylacetamide <=> Phenylacetic acid. 2-Phenylacetamide + H2O <=> Phenylacetic acid + Ammonia (R02540, EC 3.5.1.4). Catalysed by amidase: GS400_05570, GS400_05825, GS400_07320.
* 3-Fumarylpyruvate <=> Fumarate + Pyruvate. 3-Fumarylpyruvate + H2O <=> Fumarate + Pyruvate (R01085, EC 3.7.1.20). Catalysed by fumarylpyruvate hydrolase: GS400_06895.
* L-Tyrosine <=> 3-(4-Hydroxyphenyl)pyruvate. L-Tyrosine + H2O + NAD+ <=> 3-(4-Hydroxyphenyl)pyruvate + Ammonia + NADH + H+ (R09830, EC 1.4.1.20). Catalysed by phenylalanine dehydrogenase: GS400_11785.
* 4-Hydroxyphenylacetate <=> 3,4-Dihydroxyphenylacetate. 4-Hydroxyphenylacetate + Oxygen + NADH + H+ <=> 3,4-Dihydroxyphenylacetate + NAD+ + H2O (R02698, EC 1.14.14.9). Catalysed by 4-hydroxyphenylacetate 3-monooxygenase: hpaB (GS400_10225).
* Mandelonitrile <=> Prunasin. Prunasin + H2O <=> Mandelonitrile + D-Glucose (R02558, EC 3.2.1.21). Catalysed by beta-glucosidase: GS400_17480; beta-glucosidase: GS400_05635, GS400_17255.
* Prunasin <=> Amygdalin. Prunasin + D-Glucose <=> Amygdalin + H2O (R02985, EC 3.2.1.21). Catalysed by beta-glucosidase: GS400_17480; beta-glucosidase: GS400_05635, GS400_17255.
* Quercetin <=> Isoquercitrin. Isoquercitrin + H2O <=> Quercetin + beta-D-Glucose (R13065, EC 3.2.1.21). Catalysed by beta-glucosidase: GS400_17480; beta-glucosidase: GS400_05635, GS400_17255.
* Itaconate <=> Itaconyl-CoA. ATP + Itaconate + CoA <=> ADP + Orthophosphate + Itaconyl-CoA (R02404, EC 6.2.1.5). Catalysed by succinyl-CoA synthetase alpha subunit: sucD; succinyl-CoA synthetase beta subunit: sucC.
* Glycerone phosphate <=> Methylglyoxal. Glycerone phosphate <=> Methylglyoxal + Orthophosphate (R01016, EC 4.2.3.3). Catalysed by methylglyoxal synthase: mgsA (GS400_10865).
* 2-Deoxy-5-keto-D-gluconic acid 6-phosphate <=> 2-Deoxy-5-keto-D-gluconic acid. 2-Deoxy-5-keto-D-gluconic acid + ATP <=> 2-Deoxy-5-keto-D-gluconic acid 6-phosphate + ADP (R05661, EC 2.7.1.92). Catalysed by 5-dehydro-2-deoxygluconokinase: iolC (GS400_06460).
* GTP <=> Guanosine 3'-diphosphate 5'-triphosphate. ATP + GTP <=> AMP + Guanosine 3'-diphosphate 5'-triphosphate (R00429, EC 2.7.6.5). Catalysed by GTP diphosphokinase / guanosine-3',5'-bis(diphosphate) 3'-diphosphatase: GS400_14205; GTP pyrophosphokinase: GS400_05235.
* Guanosine 3'-diphosphate 5'-triphosphate <=> Guanosine 3',5'-bis(diphosphate). Guanosine 3'-diphosphate 5'-triphosphate + H2O <=> Guanosine 3',5'-bis(diphosphate) + Orthophosphate (R03409, EC 3.6.1.11, 3.6.1.40). Catalysed by exopolyphosphatase / guanosine-5'-triphosphate,3'-diphosphate pyrophosphatase: ppx (GS400_03645).
* Guanosine 3',5'-bis(diphosphate) <=> GDP. Guanosine 3',5'-bis(diphosphate) + H2O <=> GDP + Diphosphate (R00336, EC 3.1.7.2). Catalysed by GTP diphosphokinase / guanosine-3',5'-bis(diphosphate) 3'-diphosphatase: GS400_14205.
* GDP <=> GTP. GTP + Pyruvate <=> GDP + Phosphoenolpyruvate (R00430, EC 2.7.1.40). Catalysed by pyruvate kinase: pyk.
* Guanosine <=> Guanine. Guanosine + H2O <=> Guanine + D-Ribose (R01677, EC 3.2.2.1). Catalysed by purine nucleosidase: GS400_09900.
* Guanine <=> GMP. GMP + Diphosphate <=> Guanine + 5-Phospho-alpha-D-ribose 1-diphosphate (R01229, EC 2.4.2.22, 2.4.2.8). Catalysed by hypoxanthine phosphoribosyltransferase: hpt (GS400_00495); xanthine phosphoribosyltransferase: GS400_15750.
* Xanthosine <=> Xanthine. Xanthosine + H2O <=> Xanthine + D-Ribose (R02143, EC 3.2.2.1). Catalysed by purine nucleosidase: GS400_09900.
* Xanthine <=> Xanthosine 5'-phosphate. Xanthosine 5'-phosphate + Diphosphate <=> Xanthine + 5-Phospho-alpha-D-ribose 1-diphosphate (R02142, EC 2.4.2.22, 2.4.2.8). Catalysed by hypoxanthine phosphoribosyltransferase: hpt; xanthine phosphoribosyltransferase: GS400_15750.
* Xanthosine 5'-phosphate <=> Xanthosine. Xanthosine 5'-phosphate + H2O <=> Xanthosine + Orthophosphate (R02719, EC 3.1.3.5). Catalysed by 5'-nucleotidase: GS400_05415; 5'-nucleotidase / UDP-sugar diphosphatase: GS400_18575.
* Xanthosine <=> Xanthine. Xanthosine + Orthophosphate <=> Xanthine + alpha-D-Ribose 1-phosphate (R02297, EC 2.4.2.1). Catalysed by purine-nucleoside phosphorylase: GS400_11355; purine-nucleoside phosphorylase: deoD.
* dGTP <=> dGMP. dGTP + H2O <=> dGMP + Diphosphate (R01855, EC 3.6.1.-). Catalysed by XTP/dITP diphosphohydrolase: GS400_14605.
* Deoxyguanosine <=> dGMP. ATP + Deoxyguanosine <=> ADP + dGMP (R01967, EC 2.7.1.113). Catalysed by deoxyguanosine kinase: GS400_00100.
* Deoxyguanosine <=> dGMP. dGMP + H2O <=> Deoxyguanosine + Orthophosphate (R01968, EC 3.1.3.5). Catalysed by 5'-nucleotidase: GS400_05415; 5'-nucleotidase / UDP-sugar diphosphatase: GS400_18575.
* Deoxyguanosine <=> Guanine. Deoxyguanosine + Orthophosphate <=> Guanine + 2-Deoxy-D-ribose 1-phosphate (R01969, EC 2.4.2.1). Catalysed by purine-nucleoside phosphorylase: GS400_11355; purine-nucleoside phosphorylase: deoD.
* Dihydrofolate <=> Folate. Dihydrofolate + NAD+ <=> Folate + NADH + H+ (R02235, EC 1.5.1.3). Catalysed by dihydrofolate reductase: GS400_10610.
* Folate <=> Tetrahydrofolate. Tetrahydrofolate + 2 NAD+ <=> Folate + 2 NADH + 2 H+ (R00937, EC 1.5.1.3). Catalysed by dihydrofolate reductase: GS400_10610.
* Folinic acid <=> 5,10-Methenyltetrahydrofolate. ATP + Folinic acid + H+ <=> ADP + Orthophosphate + 5,10-Methenyltetrahydrofolate (R02301, EC 6.3.3.2). Catalysed by 5-formyltetrahydrofolate cyclo-ligase: GS400_13450.
* Tetrahydrofolate <=> 10-Formyltetrahydrofolate. L-Methionyl-tRNA + 10-Formyltetrahydrofolate <=> Tetrahydrofolate + N-Formylmethionyl-tRNA (R03940, EC 2.1.2.9). Catalysed by methionyl-tRNA formyltransferase: GS400_08915, GS400_17685.
* Tetrahydrofolate <=> 5,10-Methenyltetrahydrofolate. 5'-Phosphoribosylglycinamide + 5,10-Methenyltetrahydrofolate + H2O <=> 5'-Phosphoribosyl-N-formylglycinamide + Tetrahydrofolate (R04326, EC 2.1.2.2). Catalysed by phosphoribosylglycinamide formyltransferase 1: purN.
* Folate <=> Tetrahydrofolate. Tetrahydrofolate + 2 NADP+ <=> Folate + 2 NADPH + 2 H+ (R00940, EC 1.5.1.3). Catalysed by dihydrofolate reductase: GS400_10610.
* Dihydrofolate <=> Folate. Dihydrofolate + NADP+ <=> Folate + NADPH + H+ (R02236, EC 1.5.1.3). Catalysed by dihydrofolate reductase: GS400_10610.
* L-Methionine <=> Methanethiol. O-Acetyl-L-homoserine + Methanethiol <=> L-Methionine + Acetate (R00651, EC 2.5.1.49). Catalysed by O-acetylhomoserine (thiol)-lyase: GS400_01700.
* Thiosulfate <=> Sulfite. Thiosulfate + Cyanide ion <=> Sulfite + Thiocyanate (R01931, EC 2.8.1.1). Catalysed by thiosulfate/3-mercaptopyruvate sulfurtransferase: GS400_06070, GS400_10660.
* Adenosine <=> Adenine. Adenosine + H2O <=> Adenine + D-Ribose (R01245, EC 3.2.2.1). Catalysed by purine nucleosidase: GS400_09900.
* Adenosine <=> Adenine. Adenosine + Orthophosphate <=> Adenine + alpha-D-Ribose 1-phosphate (R01561, EC 2.4.2.1). Catalysed by purine-nucleoside phosphorylase: GS400_11355; purine-nucleoside phosphorylase: deoD; purine-nucleoside/S-methyl-5'-thioadenosine phosphorylase / adenosine deaminase: pgeF.
* AMP <=> Adenine. AMP + Diphosphate <=> Adenine + 5-Phospho-alpha-D-ribose 1-diphosphate (R00190, EC 2.4.2.7). Catalysed by adenine phosphoribosyltransferase: GS400_14210.
* dATP <=> dADP. dATP + Pyruvate <=> dADP + Phosphoenolpyruvate (R01138, EC 2.7.1.40). Catalysed by pyruvate kinase: pyk.
* dADP <=> dAMP. ATP + dAMP <=> ADP + dADP (R01547, EC 2.7.4.3). Catalysed by adenylate kinase: GS400_00895.
* dAMP <=> Deoxyadenosine. dAMP + H2O <=> Deoxyadenosine + Orthophosphate (R02088, EC 3.1.3.5). Catalysed by 5'-nucleotidase: GS400_05415; 5'-nucleotidase / UDP-sugar diphosphatase: GS400_18575.
* Deoxyadenosine <=> Adenine. Deoxyadenosine + Orthophosphate <=> Adenine + 2-Deoxy-D-ribose 1-phosphate (R02557, EC 2.4.2.1). Catalysed by purine-nucleoside phosphorylase: GS400_11355; purine-nucleoside phosphorylase: deoD.
* dAMP <=> Deoxyadenosine. ATP + Deoxyadenosine <=> ADP + dAMP (R02089, EC 2.7.1.76). Catalysed by deoxyadenosine/deoxycytidine kinase: GS400_00095.
* Dimethyl sulfone <=> Methanesulfonic acid. Dimethyl sulfone + 2 Reduced FMN + 2 Oxygen <=> Methanesulfonic acid + Formaldehyde + 2 FMN + 2 H2O (R10203, EC 1.14.14.35). Catalysed by dimethylsulfone monooxygenase: GS400_17485.
* L-Methionine <=> Methanethiol. L-Methionine + H2O <=> Methanethiol + Ammonia + 2-Oxobutanoate (R00654, EC 4.4.1.11). Catalysed by methionine-gamma-lyase: megL (GS400_19090).
* L-Methionine <=> L-Methionine S-oxide. L-Methionine + Thioredoxin disulfide + H2O <=> L-Methionine S-oxide + Thioredoxin (R02025, EC 1.8.4.14). Catalysed by L-methionine (R)-S-oxide reductase: GS400_15140.
* Cob(I)yrinate a,c diamide <=> Adenosyl cobyrinate a,c diamide. Cob(I)yrinate a,c diamide + ATP <=> Adenosyl cobyrinate a,c diamide + Triphosphate (R05220, EC 2.5.1.17). Catalysed by cob(I)alamin adenosyltransferase: GS400_03425.
* 1-(5'-Phosphoribosyl)-5-amino-4-imidazolecarboxamide <=> 5-Amino-4-imidazolecarboxyamide. 1-(5'-Phosphoribosyl)-5-amino-4-imidazolecarboxamide + Diphosphate <=> 5-Amino-4-imidazolecarboxyamide + 5-Phospho-alpha-D-ribose 1-diphosphate (R04378, EC 2.4.2.7). Catalysed by adenine phosphoribosyltransferase: GS400_14210.
* Inosine <=> Hypoxanthine. Inosine + H2O <=> Hypoxanthine + D-Ribose (R01770, EC 3.2.2.1). Catalysed by purine nucleosidase: GS400_09900.
* Hypoxanthine <=> Adenine. Adenine + H2O <=> Hypoxanthine + Ammonia (R01244, EC 3.5.4.2). Catalysed by adenine deaminase: GS400_02475, ade (GS400_07030).
* Hypoxanthine <=> Deoxyinosine. Deoxyinosine + Orthophosphate <=> Hypoxanthine + 2-Deoxy-D-ribose 1-phosphate (R02748, EC 2.4.2.1). Catalysed by purine-nucleoside phosphorylase: GS400_11355; purine-nucleoside phosphorylase: deoD.
* IMP <=> Hypoxanthine. IMP + Diphosphate <=> Hypoxanthine + 5-Phospho-alpha-D-ribose 1-diphosphate (R01132, EC 2.4.2.8). Catalysed by hypoxanthine phosphoribosyltransferase: hpt.
* IMP <=> GMP. IMP + Ammonia + NADP+ <=> GMP + NADPH + H+ (R01134, EC 1.7.1.7). Catalysed by GMP reductase: guaC (GS400_12235).
* Dimethylallyl diphosphate <=> tRNA containing 6-isopentenyladenosine. Dimethylallyl diphosphate + tRNA adenine <=> Diphosphate + tRNA containing 6-isopentenyladenosine (R01122, EC 2.5.1.75). Catalysed by tRNA dimethylallyltransferase: miaA (GS400_09635).
* 3-Methyl-2-oxobutanoic acid <=> L-Valine. L-Valine + H2O + NAD+ <=> 3-Methyl-2-oxobutanoic acid + Ammonia + NADH + H+ (R01434, EC 1.4.1.9). Catalysed by leucine dehydrogenase: GS400_13050.
